# Cardiolipin Biosynthesis CL(18:2(9Z,12Z)/22:5(4Z,7Z,10Z,13Z,16Z)/20:4(5Z,8Z,11Z,14Z)/20:5(5Z,8Z,11Z,14Z,17Z)) (SMP0659163)

Organism: Rattus norvegicus
Category: Metabolite Pathway / Metabolic

## Description
Cardiolipin (CL) is an important component of the inner mitochondrial membrane where it constitutes about 20% of the total lipid composition. It is essential for the optimal function of numerous enzymes that are involved in mitochondrial energy metabolism (Wikipedia). Cardiolipin biosynthesis occurs mainly in the mitochondria, but there also exists an alternative synthesis route for CDP-diacylglycerol that takes place in the endoplasmic reticulum. This second route may supplement this pathway. All membrane-localized enzymes are coloured dark green in the image. First, dihydroxyacetone phosphate (or glycerone phosphate) from glycolysis is used by the cytosolic enzyme glycerol-3-phosphate dehydrogenase [NAD(+)] to synthesize sn-glycerol 3-phosphate. Second, the mitochondrial outer membrane enzyme glycerol-3-phosphate acyltransferase esterifies an acyl-group to the sn-1 position of sn-glycerol 3-phosphate to form 1-acyl-sn-glycerol 3-phosphate (lysophosphatidic acid or LPA). Third, the enzyme 1-acyl-sn-glycerol-3-phosphate acyltransferase converts LPA into phosphatidic acid (PA or 1,2-diacyl-sn-glycerol 3-phosphate) by esterifying an acyl-group to the sn-2 position of the glycerol backbone. PA is then transferred to the inner mitochondrial membrane to continue cardiolipin synthesis. Fourth, magnesium-dependent phosphatidate cytidylyltransferase catalyzes the conversion of PA into CDP-diacylglycerol. Fifth, CDP-diacylglycerol--glycerol-3-phosphate 3-phosphatidyltransferase synthesizes phosphatidylglycerophosphate (PGP). Sixth, phosphatidylglycerophosphatase and protein-tyrosine phosphatase dephosphorylates PGP to form phosphatidylglycerol (PG). Last, cardiolipin synthase catalyzes the synthesis of cardiolipin by transferring a phosphatidyl group from a second CDP-diacylglycerol to PG. It requires a divalent metal cation cofactor.

## References
PMID 15057822, PMID 22673903, PMID 15489334, PMID 15632090